CL_bin_12_pep (JianfengLiu1/Biohydrogen_GEMs_iMeta): Sterol Biosynthesis
Organism: an organism or community that the file does not name
4 reactions and 4 genes.
The model file names no subsystems; reactions are grouped by the subsystem or pathway that their identifiers have in BiGG, VMH, KEGG or MetaCyc, so a group may be only a fragment of its pathway.

reaction | equation | compartment | EC | gene rule | PMID
HMGCOAR: Hydroxymethylglutaryl CoA reductase | CoA + R Mevalonate + 2 NADP+ ⇌ 2 H+ + Hydroxymethylglutaryl CoA + 2 NADPH | cytosol | 1.1.1.34 | CL_bin_12_GM001119 | -
MEVK1: Mevalonate kinase  atp | ATP + R Mevalonate → R 5 Phosphomevalonate + ADP + H+ | cytosol | 2.7.1.36 | CL_bin_12_GM000253 | -
PMEVK: Phosphomevalonate kinase | R 5 Phosphomevalonate + ATP → R 5 Diphosphomevalonate + ADP | cytosol | 2.7.4.2 | CL_bin_12_GM000255 | -
DPMVD: Diphosphomevalonate decarboxylase | R 5 Diphosphomevalonate + ATP → ADP + CO2 + Isopentenyl diphosphate + Phosphate | cytosol | 4.1.1.33 | CL_bin_12_GM000254 | -

Genes: CL_bin_12_GM000254, CL_bin_12_GM001119, CL_bin_12_GM000253, CL_bin_12_GM000255